Path2Models BMID000000141528: Pyrimidine metabolism
Organism: Rickettsia prowazekii str. Chernikova
26 reactions and 25 genes.
The model assigns no subsystems; reactions are grouped by the KEGG pathway of their KEGG reaction, so a group may be only a fragment of its pathway. Arrows are two-way because the pipeline did not curate directions.

reaction | equation | compartment | EC | gene rule | PMID
ATP:UMP phosphotransferase | UDP + ADP ⇌ ATP + UMP(2-) | intracellular | 2.7.4.14, 2.7.4.22, 2.7.4.25, 2.7.4.4 | pyrH [M9W_00750] or cmk [M9W_02505] | -
ATP:UDP phosphotransferase | H(+) + UDP + ATP ⇌ UTP (3-) + ADP | intracellular | 2.7.4.6 | ndk [M9W_00260] | -
UTP:RNA uridylyltransferase | diphosphate(3-) + A 3'-phosphopolynucleotide ⇌ UTP (3-) + A 3'-phosphopolynucleotide | intracellular | 2.7.7.48, 2.7.7.52, 2.7.7.6 | rpoB [M9W_00670] or rpoC [M9W_00675] or rpoZ [M9W_02775] or M9W_RS03210 [M9W_03050] | -
polyribonucleotide:phosphate uridylyltransferase | UDP + A 3'-phosphopolynucleotide ⇌ A 3'-phosphopolynucleotide + phosphate | intracellular | 2.7.7.8 | pnp [M9W_02425] | -
CTP:RNA cytidylyltransferase (DNA-directed) | A 3'-phosphopolynucleotide + CTP(3-) ⇌ diphosphate(3-) + A 3'-phosphopolynucleotide | intracellular | 2.7.7.48, 2.7.7.6 | rpoB [M9W_00670] or rpoC [M9W_00675] or rpoZ [M9W_02775] or M9W_RS03210 [M9W_03050] | -
polyribonucleotide:phosphate cytidylyltransferase | CDP + A 3'-phosphopolynucleotide ⇌ A 3'-phosphopolynucleotide + phosphate | intracellular | 2.7.7.8 | pnp [M9W_02425] | -
Deoxycytidine triphosphate:DNA deoxynucleotidyltransferase (DNA-directed) | diphosphate(3-) + DNA ⇌ dCTP(3-) + DNA | intracellular | 2.7.7.7 | M9W_RS00860 [M9W_00830] or holA [M9W_00925] or dnaN [M9W_02035] or dnaQ [M9W_03545] or polA [M9W_03760] or dnaE [M9W_03770] or dnaX [M9W_04195] or M9W_RS04430 [M9W_04230] | -
ATP:dCDP phosphotransferase | H(+) + ATP + dCDP ⇌ dCTP(3-) + ADP | intracellular | 2.7.4.6 | ndk [M9W_00260] | -
dCTP aminohydrolase | H(+) + H2O + dCTP(3-) ⇌ NH4(+) + dUTP(3-) | intracellular | 3.5.4.13, 3.5.4.14 | dcd [M9W_00330] | -
dUTP nucleotidohydrolase | H2O + dUTP(3-) ⇌ H(+) + diphosphate(3-) + dUMP | intracellular | 3.6.1.19, 3.6.1.23 | dut [M9W_01935] | -
5,10-methylenetetrahydrofolate,NADPH:dUMP C-methyltransferase | H(+) + (6R)-5,10-methylenetetrahydrofolate + dUMP + NADPH ⇌ dTMP + NADP(+) + (6S)-5,6,7,8-tetrahydrofolate | intracellular | 2.1.1.148 | thyX [M9W_01465] | -
ATP:dTMP phosphotransferase | dTDP + ADP ⇌ dTMP + ATP | intracellular | 2.7.4.12, 2.7.4.9 | tmk [M9W_03285] | -
NADPH:oxidized-thioredoxin oxidoreductase | H(+) + thioredoxin disulfide + NADPH ⇌ thioredoxin + NADP(+) | intracellular | 1.6.4.5, 1.8.1.9 | trxB [M9W_02165] or M9W_RS02590 [M9W_02475] | -
2'-Deoxyuridine 5'-diphosphate:oxidized-thioredoxin 2'-oxidoreductase | thioredoxin + UDP ⇌ thioredoxin disulfide + H2O + dUDP | intracellular | 1.17.4.1 | M9W_RS02580 [M9W_02465] or M9W_RS02585 [M9W_02470] | -
ATP:dUDP phosphotransferase | H(+) + ATP + dUDP ⇌ dUTP(3-) + ADP | intracellular | 2.7.4.6 | ndk [M9W_00260] | -
ATP:dUMP phosphotransferase | dUDP + ADP ⇌ dUMP + ATP | intracellular | 2.7.4.14, 2.7.4.22, 2.7.4.25, 2.7.4.4, 2.7.4.9, 2.7.4.- | tmk [M9W_03285] | -
2'-Deoxycytidine diphosphate:oxidized-thioredoxin 2'-oxidoreductase | thioredoxin + CDP ⇌ thioredoxin disulfide + H2O + dCDP | intracellular | 1.17.4.1 | M9W_RS02580 [M9W_02465] or M9W_RS02585 [M9W_02470] | -
ATP:dCMP phosphotransferase | dCDP + ADP ⇌ dCMP(2-) + ATP | intracellular | 2.7.4.14, 2.7.4.25, 2.7.4.- | cmk [M9W_02505] | -
dCDP nucleotidohydrolase | H2O + dCDP ⇌ H(+) + dCMP(2-) + phosphate | intracellular | 3.6.1.12, 3.6.1.15, 3.6.1.19, 3.6.1.6, 3.6.1.9 | cmk [M9W_02505] | -
deoxythymidine triphosphate:DNA deoxynucleotidyltransferase (DNA-directed) | diphosphate(3-) + DNA ⇌ dTTP(3-) + DNA | intracellular | 2.7.7.7 | M9W_RS00860 [M9W_00830] or holA [M9W_00925] or dnaN [M9W_02035] or dnaQ [M9W_03545] or polA [M9W_03760] or dnaE [M9W_03770] or dnaX [M9W_04195] or M9W_RS04430 [M9W_04230] | -
ATP:dTDP phosphotransferase | H(+) + dTDP + ATP ⇌ dTTP(3-) + ADP | intracellular | 2.7.4.6 | ndk [M9W_00260] | -
CTP aminohydrolase | H(+) + H2O + CTP(3-) ⇌ UTP (3-) + NH4(+) | intracellular | 3.5.4.13 | dcd [M9W_00330] | -
UTP:ammonia ligase (ADP-forming) | 2 H(+) + CTP(3-) + ADP + phosphate ⇌ UTP (3-) + NH4(+) + ATP | intracellular | 6.3.4.2 | M9W_RS01920 [M9W_01840] | -
UTP:L-glutamine amido-ligase (ADP-forming) | 2 H(+) + CTP(3-) + ADP + L-glutamate + phosphate ⇌ UTP (3-) + H2O + ATP + L-glutamine zwitterion | intracellular | 6.3.4.2 | M9W_RS01920 [M9W_01840] | -
ATP:CDP phosphotransferase | H(+) + CDP + ATP ⇌ CTP(3-) + ADP | intracellular | 2.7.4.3, 2.7.4.6 | ndk [M9W_00260] | -
ATP:CMP phosphotransferase | CDP + ADP ⇌ ATP + CMP | intracellular | 2.7.4.14, 2.7.4.25, 2.7.4.3 | cmk [M9W_02505] | -

Genes: M9W_RS02580, M9W_RS02585, pyrH, cmk, thyX, pnp, rpoB, rpoC, rpoZ, M9W_RS03210, ndk, dcd, M9W_RS01920, trxB, M9W_RS02590, M9W_RS00860, holA, dnaN, dnaQ, polA, dnaE, dnaX, M9W_RS04430, dut, tmk